One subsystem of AGORA2 Salmonella enterica subsp enterica serovar Enteritidis str 607308 9, a genome-scale metabolic model of Salmonella enterica subsp enterica serovar Enteritidis str 607308 9, version 2.01: 3 reactions and 1 gene.

reaction | equation | compartment | EC | gene rule | PMID
a-galactosidase (melibiose) | H2O + Melibiose -> D-Galactose + D-glucose | cytosol | 3.2.1.22 | SEEE3089_RS31710 | -
a-galactosidase (stachyose) | H2O + Stachyose <-> D-Galactose + Raffinose | cytosol | 3.2.1.22 | SEEE3089_RS31710 | -
Raffinose galactohydrolase | H2O + Raffinose -> D-Galactose + Sucrose | cytosol | 3.2.1.22 | SEEE3089_RS31710 | -

Subsystem: Plant polysaccharide degradation